A KEGG organism pathway
Organism: Polymorphobacter sp. PAMC 29334 (Prokaryotes > Bacteria > Alphaproteobacteria > Polymorphobacter)
Genes are placed on KEGG's reference pathway by orthology. The organism may not use every step.
Only part of this genome's gene assignments is listed here.

## Reaction sequence 1
Step 1: beta-D-Glucose 6-phosphate => D-Glucono-1,5-lactone 6-phosphate. beta-D-Glucose 6-phosphate + NADP+ <=> D-Glucono-1,5-lactone 6-phosphate + NADPH + H+ (R02736, EC 1.1.1.363, 1.1.1.49). Catalysed by glucose-6-phosphate 1-dehydrogenase: zwf (KZX46_01695), zwf (KZX46_05455). Alternatively: beta-D-Glucose 6-phosphate + NAD+ <=> D-Glucono-1,5-lactone 6-phosphate + NADH + H+ (R10907, EC 1.1.1.363). Catalysed by glucose-6-phosphate 1-dehydrogenase: zwf.
Step 2: D-Glucono-1,5-lactone 6-phosphate => 6-Phospho-D-gluconate. D-Glucono-1,5-lactone 6-phosphate + H2O <=> 6-Phospho-D-gluconate (R02035, EC 3.1.1.31). Catalysed by 6-phosphogluconolactonase: KZX46_05070, KZX46_05450.
Step 3: 6-Phospho-D-gluconate => D-Ribulose 5-phosphate. 6-Phospho-D-gluconate + NADP+ <=> D-Ribulose 5-phosphate + CO2 + NADPH + H+ (R01528, EC 1.1.1.44). Catalysed by 6-phosphogluconate dehydrogenase: gnd (KZX46_01710), KZX46_06720. Alternatively: 6-Phospho-D-gluconate + NAD+ <=> D-Ribulose 5-phosphate + CO2 + NADH + H+ (R10221, EC 1.1.1.343). Catalysed by 6-phosphogluconate dehydrogenase: gnd, KZX46_06720.
Step 4: D-Ribulose 5-phosphate <=> D-Xylulose 5-phosphate (R01529, EC 5.1.3.1). Catalysed by ribulose-phosphate 3-epimerase: rpe (KZX46_01700), rpe (KZX46_06325).
Step 5: From the product of step 3: D-Ribulose 5-phosphate <=> D-Ribose 5-phosphate. D-Ribose 5-phosphate <=> D-Ribulose 5-phosphate (R01056, EC 5.3.1.6). Catalysed by ribose 5-phosphate isomerase A: rpiA (KZX46_01725); ribose 5-phosphate isomerase B: rpiB (KZX46_16930).
Step 6: D-Ribose 5-phosphate + D-Xylulose 5-phosphate <=> Sedoheptulose 7-phosphate + D-Glyceraldehyde 3-phosphate. Sedoheptulose 7-phosphate + D-Glyceraldehyde 3-phosphate <=> D-Ribose 5-phosphate + D-Xylulose 5-phosphate (R01641, EC 2.2.1.1). Catalysed by transketolase: tkt (KZX46_01690), tkt (KZX46_14415).
Step 7: Sedoheptulose 7-phosphate + D-Glyceraldehyde 3-phosphate <=> D-Erythrose 4-phosphate + D-Fructose 6-phosphate (R08575, EC 2.2.1.2). Catalysed by transaldolase: tal (KZX46_01715), fsa (KZX46_06920).
Step 8: D-Erythrose 4-phosphate + D-Xylulose 5-phosphate <=> D-Fructose 6-phosphate + D-Glyceraldehyde 3-phosphate. D-Fructose 6-phosphate + D-Glyceraldehyde 3-phosphate <=> D-Erythrose 4-phosphate + D-Xylulose 5-phosphate (R01067, EC 2.2.1.1). Catalysed by transketolase: tkt.
Step 9: D-Fructose 6-phosphate <=> alpha-D-Glucose 6-phosphate. alpha-D-Glucose 6-phosphate <=> D-Fructose 6-phosphate (R13199, EC 5.3.1.9). Catalysed by glucose-6-phosphate isomerase: pgi (KZX46_01720), pgi (KZX46_14745).
Step 10: alpha-D-Glucose 6-phosphate <=> beta-D-Glucose 6-phosphate (R02739, EC 5.3.1.9). Catalysed by glucose-6-phosphate isomerase: pgi.

## Reaction sequence 2
Step 1: Acetyl-CoA + Oxaloacetate <=> Citrate. Citrate + CoA <=> Acetyl-CoA + H2O + Oxaloacetate (R00351, EC 2.3.3.1). Catalysed by citrate synthase: KZX46_14590.
Step 2: Citrate => Isocitrate. Citrate <=> cis-Aconitate + H2O (R01325, EC 4.2.1.3). Catalysed by aconitate hydratase: acnA (KZX46_19395). Then: Isocitrate <=> cis-Aconitate + H2O (R01900, EC 4.2.1.3). Catalysed by aconitate hydratase: acnA. Alternatively: Citrate <=> Isocitrate (R01324, EC 4.2.1.3). Catalysed by aconitate hydratase: acnA.
Step 3: Isocitrate => 2-Oxoglutarate. Isocitrate + NADP+ <=> Oxalosuccinate + NADPH + H+ (R01899, EC 1.1.1.42). Catalysed by isocitrate dehydrogenase: KZX46_16070. Then: Oxalosuccinate <=> 2-Oxoglutarate + CO2 (R00268, EC 1.1.1.42). Catalysed by isocitrate dehydrogenase: KZX46_16070. Alternatively: Isocitrate + NADP+ <=> 2-Oxoglutarate + CO2 + NADPH + H+ (R00267, EC 1.1.1.42). Catalysed by isocitrate dehydrogenase: KZX46_16070.
Step 4: 2-Oxoglutarate + Enzyme N6-(lipoyl)lysine => [Dihydrolipoyllysine-residue succinyltransferase] S-succinyldihydrolipoyllysine. 2-Oxoglutarate + Thiamin diphosphate <=> 3-Carboxy-1-hydroxypropyl-ThPP + CO2 (R00621, EC 1.2.4.2). Catalysed by 2-oxoglutarate dehydrogenase E1 component: KZX46_17180. Then: 3-Carboxy-1-hydroxypropyl-ThPP + Enzyme N6-(lipoyl)lysine <=> [Dihydrolipoyllysine-residue succinyltransferase] S-succinyldihydrolipoyllysine + Thiamin diphosphate (R03316, EC 1.2.4.2). Catalysed by 2-oxoglutarate dehydrogenase E1 component: KZX46_17180. Alternatively: 2-Oxoglutarate + Enzyme N6-(lipoyl)lysine <=> [Dihydrolipoyllysine-residue succinyltransferase] S-succinyldihydrolipoyllysine + CO2 (R01700, EC 1.2.4.2). Catalysed by 2-oxoglutarate dehydrogenase E1 component: KZX46_17180.
Step 5: [Dihydrolipoyllysine-residue succinyltransferase] S-succinyldihydrolipoyllysine => Succinyl-CoA + Enzyme N6-(dihydrolipoyl)lysine. Succinyl-CoA + Enzyme N6-(dihydrolipoyl)lysine <=> CoA + [Dihydrolipoyllysine-residue succinyltransferase] S-succinyldihydrolipoyllysine (R02570, EC 2.3.1.61). Catalysed by 2-oxoglutarate dehydrogenase E2 component (dihydrolipoamide succinyltransferase): odhB (KZX46_17175).
Step 6: Enzyme N6-(dihydrolipoyl)lysine => Enzyme N6-(lipoyl)lysine. Enzyme N6-(dihydrolipoyl)lysine + NAD+ <=> Enzyme N6-(lipoyl)lysine + NADH + H+ (R07618, EC 1.8.1.4). Catalysed by dihydrolipoyl dehydrogenase: lpdA (KZX46_15795), lpdA (KZX46_17165).
* Alternative to steps 4-5: 2-Oxoglutarate <=> Succinyl-CoA. 2 Reduced ferredoxin + Succinyl-CoA + CO2 + 2 H+ <=> 2 Oxidized ferredoxin + 2-Oxoglutarate + CoA (R01197, EC 1.2.7.11, 1.2.7.3). Catalysed by 2-oxoglutarate/2-oxoacid ferredoxin oxidoreductase subunit alpha: KZX46_18310; 2-oxoglutarate/2-oxoacid ferredoxin oxidoreductase subunit beta: KZX46_18305.
Step 7: Succinyl-CoA <=> Succinate. ATP + Succinate + CoA <=> ADP + Orthophosphate + Succinyl-CoA (R00405, EC 6.2.1.5). Catalysed by succinyl-CoA synthetase alpha subunit: sucD (KZX46_17185); succinyl-CoA synthetase beta subunit: sucC (KZX46_17190).
Step 8: Succinate <=> Fumarate. Quinone + Succinate <=> Hydroquinone + Fumarate (R02164, EC 1.3.5.1). Catalysed by succinate dehydrogenase flavoprotein subunit: sdhA (KZX46_06540), sdhA (KZX46_17240); succinate dehydrogenase iron-sulfur subunit: KZX46_06545, KZX46_17225; succinate dehydrogenase cytochrome b subunit: sdhC (KZX46_06530), sdhC (KZX46_17250); succinate dehydrogenase membrane anchor subunit: sdhD (KZX46_06535), sdhD (KZX46_17245).
Step 9: Fumarate <=> (S)-Malate. (S)-Malate <=> Fumarate + H2O (R01082, EC 4.2.1.2). Catalysed by fumarate hydratase, class II: fumC (KZX46_19215).
Step 10: (S)-Malate <=> Oxaloacetate. (S)-Malate + NAD+ <=> Oxaloacetate + NADH + H+ (R00342, EC 1.1.1.37). Catalysed by malate dehydrogenase: mdh (KZX46_17200).

## Reaction sequence 3
Step 1: Glycerone phosphate <=> D-Glyceraldehyde 3-phosphate. D-Glyceraldehyde 3-phosphate <=> Glycerone phosphate (R01015, EC 5.3.1.1). Catalysed by triosephosphate isomerase (TIM): tpiA (KZX46_01750), tpiA (KZX46_14675).
Step 2: D-Glyceraldehyde 3-phosphate <=> 3-Phospho-D-glyceroyl phosphate. D-Glyceraldehyde 3-phosphate + Orthophosphate + NAD+ <=> 3-Phospho-D-glyceroyl phosphate + NADH + H+ (R01061, EC 1.2.1.12). Catalysed by glyceraldehyde 3-phosphate dehydrogenase (phosphorylating): gap (KZX46_14420).
Step 3: 3-Phospho-D-glyceroyl phosphate <=> 3-Phospho-D-glycerate. ATP + 3-Phospho-D-glycerate <=> ADP + 3-Phospho-D-glyceroyl phosphate (R01512, EC 2.7.2.3). Catalysed by phosphoglycerate kinase: KZX46_14425.
Step 4: 3-Phospho-D-glycerate <=> 2-Phospho-D-glycerate. 2-Phospho-D-glycerate <=> 3-Phospho-D-glycerate (R01518, EC 5.4.2.11). Catalysed by 2,3-bisphosphoglycerate-dependent phosphoglycerate mutase: gpmA (KZX46_05535).
Step 5: 2-Phospho-D-glycerate <=> Phosphoenolpyruvate. 2-Phospho-D-glycerate <=> Phosphoenolpyruvate + H2O (R00658, EC 4.2.1.11). Catalysed by enolase 1/2/3: eno (KZX46_15820).
Step 6: Phosphoenolpyruvate => Pyruvate. ATP + Pyruvate <=> ADP + Phosphoenolpyruvate (R00200, EC 2.7.1.40). Catalysed by pyruvate kinase: pyk (KZX46_20305).

## Reaction sequence 4
Step 1: Acetyl-CoA + Oxaloacetate <=> Citrate. Reaction R00351 (KZX46_14590), as in step 1 of reaction sequence 2.
Step 2: Citrate => cis-Aconitate. Reaction R01325 (acnA), as in step 2 of reaction sequence 2.
Step 3: cis-Aconitate => Isocitrate. Reaction R01900 (acnA), as in step 2 of reaction sequence 2.
Step 4: Isocitrate => Glyoxylate. Isocitrate <=> Succinate + Glyoxylate (R00479, EC 4.1.3.1). Catalysed by isocitrate/methylisocitrate lyase: KZX46_07765.
Step 5: Acetyl-CoA + Glyoxylate <=> (S)-Malate. (S)-Malate + CoA <=> Acetyl-CoA + H2O + Glyoxylate (R00472, EC 2.3.3.9). Catalysed by malate synthase: aceB (KZX46_07775).
Step 6: (S)-Malate <=> Oxaloacetate. Reaction R00342 (mdh), as in step 10 of reaction sequence 2.

## Reaction sequence 5
Step 1: beta-D-Glucose 6-phosphate => D-Glucono-1,5-lactone 6-phosphate. Reaction R02736 (zwf), as in step 1 of reaction sequence 1.
Step 2: D-Glucono-1,5-lactone 6-phosphate => 6-Phospho-D-gluconate. Reaction R02035 (KZX46_05070, KZX46_05450), as in step 2 of reaction sequence 1.
Step 3: 6-Phospho-D-gluconate => 2-Dehydro-3-deoxy-6-phospho-D-gluconate. 6-Phospho-D-gluconate <=> 2-Dehydro-3-deoxy-6-phospho-D-gluconate + H2O (R02036, EC 4.2.1.12). Catalysed by phosphogluconate dehydratase: edd (KZX46_05445).
Step 4: 2-Dehydro-3-deoxy-6-phospho-D-gluconate <=> D-Glyceraldehyde 3-phosphate + Pyruvate (R05605, EC 4.1.2.14). Catalysed by 2-dehydro-3-deoxyphosphogluconate aldolase / (4S)-4-hydroxy-2-oxoglutarate aldolase: eda (KZX46_05435).

## Reaction sequence 6
Step 1: Glycine + Lipoylprotein <=> [Protein]-S8-aminomethyldihydrolipoyllysine + CO2 (R03425, EC 1.4.4.2). Catalysed by glycine cleavage system P protein (glycine dehydrogenase) subunit 1: gcvPA (KZX46_05900); glycine cleavage system P protein (glycine dehydrogenase) subunit 2: gcvPB (KZX46_05905).
Step 2: [Protein]-S8-aminomethyldihydrolipoyllysine + Tetrahydrofolate <=> Dihydrolipoylprotein + 5,10-Methylenetetrahydrofolate + Ammonia (R04125, EC 2.1.2.10). Catalysed by glycine cleavage system T protein (aminomethyltransferase): gcvT (KZX46_05885).
Step 3: Dihydrolipoylprotein => Lipoylprotein. Dihydrolipoylprotein + NAD+ <=> Lipoylprotein + NADH + H+ (R03815, EC 1.8.1.4). Catalysed by dihydrolipoyl dehydrogenase: lpdA.
Step 4: From the substrate of step 2: Glycine + Tetrahydrofolate => Ammonia + 5,10-Methylenetetrahydrofolate. Glycine + Tetrahydrofolate + NAD+ <=> 5,10-Methylenetetrahydrofolate + Ammonia + CO2 + NADH + H+ (R01221, EC 1.4.1.27). Catalysed by glycine cleavage system P protein (glycine dehydrogenase) subunit 1: gcvPA; glycine cleavage system P protein (glycine dehydrogenase) subunit 2: gcvPB; dihydrolipoyl dehydrogenase: lpdA; glycine cleavage system T protein (aminomethyltransferase): gcvT; glycine cleavage system H protein: gcvH (KZX46_05890).

## Reaction sequence 7
Step 1: 3-Phospho-D-glycerate => 3-Phosphonooxypyruvate. 3-Phospho-D-glycerate + NAD+ <=> 3-Phosphonooxypyruvate + NADH + H+ (R01513, EC 1.1.1.95). Catalysed by D-3-phosphoglycerate dehydrogenase / 2-oxoglutarate reductase: serA (KZX46_17045).
Step 2: 3-Phosphonooxypyruvate => O-Phospho-L-serine. O-Phospho-L-serine + 2-Oxoglutarate <=> 3-Phosphonooxypyruvate + L-Glutamate (R04173, EC 2.6.1.52). Catalysed by phosphoserine aminotransferase: KZX46_17040.
Step 3: O-Phospho-L-serine => L-Serine. O-Phospho-L-serine + H2O <=> L-Serine + Orthophosphate (R00582, EC 3.1.3.3). Catalysed by phosphoserine phosphatase: serB (KZX46_14215).

## Reaction sequence 8
Step 1: Propanoyl-CoA => (S)-Methylmalonyl-CoA. ATP + Propanoyl-CoA + HCO3- <=> ADP + Orthophosphate + (S)-Methylmalonyl-CoA (R01859, EC 6.4.1.3). Catalysed by propionyl-CoA carboxylase alpha subunit: KZX46_13485; propionyl-CoA carboxylase beta subunit: KZX46_13495.
Step 2: (S)-Methylmalonyl-CoA => (R)-Methylmalonyl-CoA. (R)-Methylmalonyl-CoA <=> (S)-Methylmalonyl-CoA (R02765, EC 5.1.99.1). Catalysed by methylmalonyl-CoA/ethylmalonyl-CoA epimerase: mce (KZX46_15165).
Step 3: (R)-Methylmalonyl-CoA <=> Succinyl-CoA (R00833, EC 5.4.99.2). Catalysed by methylmalonyl-CoA mutase: scpA (KZX46_10020).

## Reaction sequence 9
Step 1: L-Serine => O-Acetyl-L-serine. L-Serine + Acetyl-CoA <=> O-Acetyl-L-serine + CoA (R00586, EC 2.3.1.30). Catalysed by serine O-acetyltransferase: KZX46_16365.
Step 2: O-Acetyl-L-serine + Hydrogen sulfide => L-Cysteine. O-Acetyl-L-serine + Hydrogen sulfide <=> L-Cysteine + Acetate (R00897, EC 2.5.1.47). Catalysed by cysteine synthase: cysK (KZX46_11330).

## Reaction sequence 10
Step 1: (S)-Malate <=> Pyruvate + CO2. (S)-Malate + NADP+ <=> Pyruvate + CO2 + NADPH + H+ (R00216, EC 1.1.1.40). Catalysed by malate dehydrogenase (oxaloacetate-decarboxylating)(NADP+): KZX46_06550, KZX46_10075.
Step 2: Pyruvate => Phosphoenolpyruvate. ATP + Pyruvate + Orthophosphate <=> AMP + Phosphoenolpyruvate + Diphosphate (R00206, EC 2.7.9.1). Catalysed by pyruvate, orthophosphate dikinase: ppdK (KZX46_08780).

## Reaction sequence 11 (genes listed for only part of it)
Step 1: CO2 + D-Ribulose 1,5-bisphosphate => 3-Phospho-D-glycerate. Reaction R00024.
Step 2: 3-Phospho-D-glycerate <=> 3-Phospho-D-glyceroyl phosphate. Reaction R01512 (KZX46_14425), as in step 3 of reaction sequence 3.
Step 3: 3-Phospho-D-glyceroyl phosphate <=> D-Glyceraldehyde 3-phosphate. Reaction R01061 (gap), as in step 2 of reaction sequence 3.
Step 4: D-Glyceraldehyde 3-phosphate <=> Glycerone phosphate. Reaction R01015 (tpiA), as in step 1 of reaction sequence 3.
Step 5: D-Glyceraldehyde 3-phosphate + Glycerone phosphate <=> D-Fructose 1,6-bisphosphate. D-Fructose 1,6-bisphosphate <=> Glycerone phosphate + D-Glyceraldehyde 3-phosphate (R01068, EC 4.1.2.13). Catalysed by fructose-bisphosphate aldolase, class I: KZX46_01735; fructose-bisphosphate aldolase, class I: KZX46_14445.
Step 6: D-Fructose 1,6-bisphosphate => D-Fructose 6-phosphate. D-Fructose 1,6-bisphosphate + H2O <=> D-Fructose 6-phosphate + Orthophosphate (R00762, EC 3.1.3.11). Catalysed by fructose-1,6-bisphosphatase II / sedoheptulose-1,7-bisphosphatase: glpX (KZX46_13680).
Step 7: D-Fructose 6-phosphate + D-Glyceraldehyde 3-phosphate <=> D-Erythrose 4-phosphate + D-Xylulose 5-phosphate. Reaction R01067 (tkt), as in step 8 of reaction sequence 1.
Step 8: D-Erythrose 4-phosphate + Glycerone phosphate => Sedoheptulose 1,7-bisphosphate. Sedoheptulose 1,7-bisphosphate <=> Glycerone phosphate + D-Erythrose 4-phosphate (R01829, EC 4.1.2.13). Catalysed by fructose-bisphosphate aldolase, class I: KZX46_01735; fructose-bisphosphate aldolase, class I: KZX46_14445.
Step 9: From the product of step 7: D-Erythrose 4-phosphate + D-Fructose 6-phosphate <=> Sedoheptulose 7-phosphate + D-Glyceraldehyde 3-phosphate. Reaction R08575 (tal, fsa), as in step 7 of reaction sequence 1.
Step 10: From the product of step 8: Sedoheptulose 1,7-bisphosphate => Sedoheptulose 7-phosphate. Sedoheptulose 1,7-bisphosphate + H2O <=> Sedoheptulose 7-phosphate + Orthophosphate (R01845, EC 3.1.3.11, 3.1.3.37). Catalysed by fructose-1,6-bisphosphatase II / sedoheptulose-1,7-bisphosphatase: glpX.
Step 11: Sedoheptulose 7-phosphate + D-Glyceraldehyde 3-phosphate <=> D-Ribose 5-phosphate + D-Xylulose 5-phosphate. Reaction R01641 (tkt), as in step 6 of reaction sequence 1.
Step 12: D-Ribose 5-phosphate <=> D-Ribulose 5-phosphate. Reaction R01056 (rpiA, rpiB), as in step 5 of reaction sequence 1.
Step 13: From the product of step 11: D-Xylulose 5-phosphate <=> D-Ribulose 5-phosphate. Reaction R01529 (rpe), as in step 4 of reaction sequence 1.
Step 14: D-Ribulose 5-phosphate => D-Ribulose 1,5-bisphosphate. Reaction R01523.

## Reaction sequence 12 (genes listed for only part of it)
Step 1: Acetyl-CoA => Malonyl-CoA. ATP + Acetyl-CoA + HCO3- <=> ADP + Orthophosphate + Malonyl-CoA (R00742, EC 6.4.1.2). Catalysed by acetyl-CoA carboxylase, biotin carboxylase subunit: accC (KZX46_11570); acetyl-CoA carboxylase carboxyl transferase subunit alpha: KZX46_20385; acetyl-CoA carboxylase carboxyl transferase subunit beta: accD (KZX46_04725); acetyl-CoA carboxylase biotin carboxyl carrier protein: accB (KZX46_11575).
Step 2: Malonyl-CoA => 3-Oxopropanoate. 3-Oxopropanoate + CoA + NADP+ <=> Malonyl-CoA + NADPH + H+ (R00740, EC 1.2.1.75). Catalysed by malonyl-CoA reductase / 3-hydroxypropionate dehydrogenase (NADP+): KZX46_11630.
Step 3: 3-Oxopropanoate => 3-Hydroxypropanoate. 3-Hydroxypropanoate + NADP+ <=> 3-Oxopropanoate + NADPH + H+ (R09289, EC 1.1.1.298). Catalysed by malonyl-CoA reductase / 3-hydroxypropionate dehydrogenase (NADP+): KZX46_11630.
Step 4: 3-Hydroxypropanoate => 3-Hydroxypropionyl-CoA. 3-Hydroxypropionyl-CoA + Diphosphate + AMP <=> 3-Hydroxypropanoate + CoA + ATP (R09286, EC 6.2.1.36). Catalysed by acrylyl-CoA reductase (NADPH) / 3-hydroxypropionyl-CoA dehydratase / 3-hydroxypropionyl-CoA synthetase: KZX46_11635.
Step 5: 3-Hydroxypropionyl-CoA => Propenoyl-CoA. 3-Hydroxypropionyl-CoA <=> Propenoyl-CoA + H2O (R03045, EC 4.2.1.116, 4.2.1.17). Catalysed by 3-hydroxyacyl-CoA dehydrogenase / enoyl-CoA hydratase / 3-hydroxybutyryl-CoA epimerase: KZX46_11320; acrylyl-CoA reductase (NADPH) / 3-hydroxypropionyl-CoA dehydratase / 3-hydroxypropionyl-CoA synthetase: KZX46_11635.
Step 6: Propenoyl-CoA => Propanoyl-CoA. Propanoyl-CoA + NADP+ <=> Propenoyl-CoA + NADPH + H+ (R00919, EC 1.3.1.84). Catalysed by acrylyl-CoA reductase (NADPH) / 3-hydroxypropionyl-CoA dehydratase / 3-hydroxypropionyl-CoA synthetase: KZX46_11635.
Step 7: Propanoyl-CoA => (S)-Methylmalonyl-CoA. Reaction R01859 (KZX46_13485, KZX46_13495), as in step 1 of reaction sequence 8.
Step 8: (S)-Methylmalonyl-CoA => (R)-Methylmalonyl-CoA. Reaction R02765 (mce), as in step 2 of reaction sequence 8.
Step 9: (R)-Methylmalonyl-CoA => Succinyl-CoA. Reaction R00833 (scpA), as in step 3 of reaction sequence 8.
Step 10: Succinyl-CoA <=> Succinate. Reaction R00406.
Step 11: Succinate <=> Fumarate. Reaction R02164 (sdhA, KZX46_06545, KZX46_17225, sdhC, sdhD), as in step 8 of reaction sequence 2.
Step 12: Fumarate <=> (S)-Malate. Reaction R01082 (fumC), as in step 9 of reaction sequence 2.
Step 13: (S)-Malate <=> L-Malyl-CoA. Reaction R00406.
Step 14: L-Malyl-CoA <=> Acetyl-CoA + Glyoxylate. Reaction R00473.
Step 15: From the product of step 6: Propanoyl-CoA <=> L-erythro-3-Methylmalyl-CoA. Reaction R00934.
Step 16: L-erythro-3-Methylmalyl-CoA <=> 2-Methylfumaryl-CoA. Reaction R05076.
Step 17: 2-Methylfumaryl-CoA => 3-Methylfumaryl-CoA. Reaction R09283.
Step 18: 3-Methylfumaryl-CoA => (3S)-Citramalyl-CoA. Reaction R09282.
Step 19: (3S)-Citramalyl-CoA => Acetyl-CoA + Pyruvate. Reaction R00237.

## Reaction sequence 13 (genes listed for only part of it)
Step 1: Acetyl-CoA <=> Pyruvate. 2 Reduced ferredoxin + Acetyl-CoA + CO2 + 2 H+ <=> 2 Oxidized ferredoxin + Pyruvate + CoA (R01196, EC 1.2.7.11). Catalysed by 2-oxoglutarate/2-oxoacid ferredoxin oxidoreductase subunit alpha: KZX46_18310; 2-oxoglutarate/2-oxoacid ferredoxin oxidoreductase subunit beta: KZX46_18305.
Step 2: Pyruvate => Phosphoenolpyruvate. Reaction R00206 (ppdK), as in step 2 of reaction sequence 10.
Step 3: Phosphoenolpyruvate => Oxaloacetate. Orthophosphate + Oxaloacetate <=> H2O + Phosphoenolpyruvate + CO2 (R00345, EC 4.1.1.31). Catalysed by phosphoenolpyruvate carboxylase: ppc (KZX46_08515).
Step 4: Oxaloacetate <=> (S)-Malate. Reaction R00342 (mdh), as in step 10 of reaction sequence 2.
Step 5: (S)-Malate <=> Fumarate. Reaction R01082 (fumC), as in step 9 of reaction sequence 2.
Step 6: Fumarate <=> Succinate. Reaction R02164 (sdhA, KZX46_06545, KZX46_17225, sdhC, sdhD), as in step 8 of reaction sequence 2.
Step 7: Succinate <=> Succinyl-CoA. Reaction R00405 (sucD, sucC), as in step 7 of reaction sequence 2.
Step 8: Succinyl-CoA <=> 2-Oxoglutarate. Reaction R01197 (KZX46_18310, KZX46_18305), as in the alternative to steps 4-5 of reaction sequence 2.
Step 9: 2-Oxoglutarate <=> Isocitrate. Reaction R00267 (KZX46_16070), as in step 3 of reaction sequence 2.
Step 10: Isocitrate => cis-Aconitate. Reaction R01900 (acnA), as in step 2 of reaction sequence 2.
Step 11: cis-Aconitate => Citrate. Reaction R01325 (acnA), as in step 2 of reaction sequence 2.
Step 12: Citrate => (3S)-Citryl-CoA. Reaction R01322.
Step 13: (3S)-Citryl-CoA => Oxaloacetate + Acetyl-CoA. Reaction R00354.

## Further reactions
* Crotonoyl-CoA <=> (S)-3-Hydroxybutanoyl-CoA. (S)-3-Hydroxybutanoyl-CoA <=> Crotonoyl-CoA + H2O (R03026, EC 4.2.1.17). Catalysed by 3-hydroxyacyl-CoA dehydrogenase / enoyl-CoA hydratase / 3-hydroxybutyryl-CoA epimerase: KZX46_11320.
* (S)-3-Hydroxybutanoyl-CoA <=> Acetoacetyl-CoA. (S)-3-Hydroxybutanoyl-CoA + NAD+ <=> Acetoacetyl-CoA + NADH + H+ (R01975, EC 1.1.1.35). Catalysed by 3-hydroxyacyl-CoA dehydrogenase / enoyl-CoA hydratase / 3-hydroxybutyryl-CoA epimerase: KZX46_11320.
* Acetoacetyl-CoA <=> Acetyl-CoA. 2 Acetyl-CoA <=> CoA + Acetoacetyl-CoA (R00238, EC 2.3.1.9). Catalysed by acetyl-CoA C-acetyltransferase: KZX46_04050, KZX46_04230, KZX46_08015, KZX46_08045, KZX46_09345, KZX46_11315, KZX46_15030, KZX46_19010.
* Acetoacetyl-CoA <=> (R)-3-Hydroxybutanoyl-CoA. (R)-3-Hydroxybutanoyl-CoA + NADP+ <=> Acetoacetyl-CoA + NADPH + H+ (R01977, EC 1.1.1.36). Catalysed by acetoacetyl-CoA reductase: phbB (KZX46_07750).
* (2S)-Ethylmalonyl-CoA <=> (2R)-Ethylmalonyl-CoA (R09979, EC 5.1.99.1). Catalysed by methylmalonyl-CoA/ethylmalonyl-CoA epimerase: mce.
* alpha-D-Glucose => alpha-D-Glucose 6-phosphate. ATP + alpha-D-Glucose <=> ADP + alpha-D-Glucose 6-phosphate (R01786, EC 2.7.1.2). Catalysed by glucokinase: glk (KZX46_05440), glk (KZX46_06695).
* Hydrogen peroxide => Oxygen. 2 Hydrogen peroxide <=> Oxygen + 2 H2O (R00009, EC 1.11.1.6). Catalysed by catalase: KZX46_00190, KZX46_01145, KZX46_03350, KZX46_18120, KZX46_20075.
* Glycine => L-Serine. 5,10-Methylenetetrahydrofolate + Glycine + H2O <=> Tetrahydrofolate + L-Serine (R00945, EC 2.1.2.1). Catalysed by glycine hydroxymethyltransferase: KZX46_16925.
* D-Glycerate => 3-Phospho-D-glycerate. ATP + D-Glycerate <=> ADP + 3-Phospho-D-glycerate (R01514, EC 2.7.1.31). Catalysed by D-glycerate 3-kinase: KZX46_17975.
* Acetate <=> Acetyl phosphate. ATP + Acetate <=> ADP + Acetyl phosphate (R00315, EC 2.7.2.1). Catalysed by acetate kinase: KZX46_01705.
* Acetate => Acetyl-CoA. ATP + Acetate + CoA <=> AMP + Diphosphate + Acetyl-CoA (R00235, EC 6.2.1.1). Catalysed by acetyl-CoA synthetase: acs (KZX46_04560).
* Formate + Tetrahydrofolate => 10-Formyltetrahydrofolate. Tetrahydrofolate + Formate + ATP <=> ADP + Orthophosphate + 10-Formyltetrahydrofolate (R00943, EC 6.3.4.3). Catalysed by formate--tetrahydrofolate ligase: KZX46_10265.
* 10-Formyltetrahydrofolate => 5,10-Methenyltetrahydrofolate. 5,10-Methenyltetrahydrofolate + H2O <=> 10-Formyltetrahydrofolate + H+ (R01655, EC 3.5.4.9). Catalysed by methylenetetrahydrofolate dehydrogenase (NADP+) / methenyltetrahydrofolate cyclohydrolase: folD (KZX46_04840).
* 5,10-Methenyltetrahydrofolate => 5,10-Methylenetetrahydrofolate. 5,10-Methylenetetrahydrofolate + NADP+ <=> 5,10-Methenyltetrahydrofolate + NADPH (R01220, EC 1.5.1.5). Catalysed by methylenetetrahydrofolate dehydrogenase (NADP+) / methenyltetrahydrofolate cyclohydrolase: folD.
* 5,10-Methylenetetrahydrofolate => 5-Methyltetrahydrofolate. 5-Methyltetrahydrofolate + NAD+ <=> 5,10-Methylenetetrahydrofolate + NADH + H+ (R07168, EC 1.5.1.54). Catalysed by methylenetetrahydrofolate reductase (NADH): metF (KZX46_15445).
* 2-Dehydro-3-deoxy-D-gluconate => 2-Dehydro-3-deoxy-6-phospho-D-gluconate. ATP + 2-Dehydro-3-deoxy-D-gluconate <=> ADP + 2-Dehydro-3-deoxy-6-phospho-D-gluconate (R01541, EC 2.7.1.45). Catalysed by 2-dehydro-3-deoxygluconokinase: KZX46_13725.
* Oxaloacetate => Phosphoenolpyruvate. ATP + Oxaloacetate <=> ADP + Phosphoenolpyruvate + CO2 (R00341, EC 4.1.1.49). Catalysed by phosphoenolpyruvate carboxykinase (ATP): KZX46_07515.
* D-Ribose 5-phosphate <=> 5-Phospho-alpha-D-ribose 1-diphosphate. ATP + D-Ribose 5-phosphate <=> AMP + 5-Phospho-alpha-D-ribose 1-diphosphate (R01049, EC 2.7.6.1). Catalysed by ribose-phosphate pyrophosphokinase: KZX46_08670.
* (Z)-But-2-ene-1,2,3-tricarboxylate <=> (2S,3R)-3-Hydroxybutane-1,2,3-tricarboxylate. (2S,3R)-3-Hydroxybutane-1,2,3-tricarboxylate <=> (Z)-But-2-ene-1,2,3-tricarboxylate + H2O (R04425, EC 4.2.1.99). Catalysed by aconitate hydratase A / 2-methylisocitrate dehydratase: acnA.
* Pyruvate => Acetyl-CoA. Pyruvate + CoA + NAD+ <=> Acetyl-CoA + CO2 + NADH + H+ (R00209, EC 1.2.1.104). Catalysed by pyruvate dehydrogenase E1 component subunit alpha: pdhA (KZX46_15810); pyruvate dehydrogenase E1 component subunit beta: KZX46_15805; pyruvate dehydrogenase E1 component: KZX46_20425; dihydrolipoyl dehydrogenase: lpdA; pyruvate dehydrogenase E2 component (dihydrolipoyllysine-residue acetyltransferase): KZX46_15800.
* 2-Oxoglutarate => Succinyl-CoA. 2-Oxoglutarate + CoA + NAD+ <=> Succinyl-CoA + CO2 + NADH + H+ (R08549, EC 1.2.1.105). Catalysed by 2-oxoglutarate dehydrogenase E1 component: KZX46_17180; dihydrolipoyl dehydrogenase: lpdA; 2-oxoglutarate dehydrogenase E2 component (dihydrolipoamide succinyltransferase): odhB.
* alpha-D-Glucose 6-phosphate <=> beta-D-Fructose 6-phosphate (R02740, EC 5.3.1.9). Catalysed by glucose-6-phosphate isomerase: pgi.
* L-Serine => Ammonia + Pyruvate. L-Serine <=> Pyruvate + Ammonia (R00220, EC 4.3.1.19). Catalysed by threonine dehydratase: KZX46_15945, KZX46_16485.
* D-Gluconic acid => 6-Phospho-D-gluconate. ATP + D-Gluconic acid <=> ADP + 6-Phospho-D-gluconate (R01737, EC 2.7.1.12). Catalysed by gluconokinase: KZX46_12005.
* Formaldehyde => Formate. S-Formylglutathione + H2O <=> Formate + Glutathione (R00527, EC 3.1.2.12). Catalysed by S-formylglutathione hydrolase: fghA (KZX46_08500).
* Formaldehyde => Formate. S-(Hydroxymethyl)glutathione + NAD+ <=> S-Formylglutathione + NADH + H+ (R06983, EC 1.1.1.284). Catalysed by S-(hydroxymethyl)glutathione dehydrogenase / alcohol dehydrogenase: KZX46_08510.
* D-Glucono-1,5-lactone => D-Gluconic acid. D-Glucono-1,5-lactone + H2O <=> D-Gluconic acid (R01519, EC 3.1.1.17). Catalysed by gluconolactonase: KZX46_09095.

This pathway is Carbon metabolism - Polymorphobacter sp. PAMC 29334.
KEGG pathway poq01200
Class: Pathway map

Carbon metabolism is the most basic aspect of life. This map presents an overall view of central carbon metabolism, where the number of carbons is shown for each compound denoted by a circle, excluding a cofactor (CoA, CoM, THF, or THMPT) that is replaced by an asterisk. The map contains carbon utilization pathways of glycolysis (map00010), pentose phosphate pathway (map00030), and citrate cycle (map00020), and six known carbon fixation pathways (map00710 and map00720) as well as some pathways of methane metabolism (map00680). The six carbon fixation pathways are: (1) reductive pentose phosphate cycle (Calvin cycle) in plants and cyanobacteria that perform oxygenic photosynthesis, (2) reductive citrate cycle in photosynthetic green sulfur bacteria and some chemolithoautotrophs, (3) 3-hydroxypropionate bi-cycle in photosynthetic green nonsulfur bacteria, two variants of 4-hydroxybutyrate pathways in Crenarchaeota called (4) hydroxypropionate-hydroxybutyrate cycle and (5) dicarboxylate-hydroxybutyrate cycle, and (6) reductive acetyl-CoA pathway in methanogenic bacteria.

## Modules complete in this genome
* Serine biosynthesis, glycerate-3P => serine (M00020)
* Cysteine biosynthesis, serine => cysteine (M00021)
* Citrate cycle, first carbon oxidation, oxaloacetate => 2-oxoglutarate (M00010)
* Citrate cycle, second carbon oxidation, 2-oxoglutarate => oxaloacetate (M00011)
* Glyoxylate cycle (M00012)
* Glycolysis, core module involving three-carbon compounds (M00002)
* Pentose phosphate pathway (Pentose phosphate cycle) (M00004)
* PRPP biosynthesis, ribose-5P => PRPP (M00005)
* Pentose phosphate pathway, oxidative phase, glucose-6P => ribulose-5P (M00006)
* Pentose phosphate pathway, non-oxidative phase, fructose-6P => ribose-5P (M00007)
* Entner-Doudoroff pathway, glucose-6P => glyceraldehyde-3P + pyruvate (M00008)
* Citrate cycle (TCA cycle, Krebs cycle) (M00009)
* Propanoyl-CoA metabolism, propanoyl-CoA => succinyl-CoA (M00741)
* Glycine cleavage system (M00621)
* CAM (Crassulacean acid metabolism), dark (M00168)
* Pyruvate oxidation, pyruvate => acetyl-CoA (M00307)
* CAM (Crassulacean acid metabolism), light (M00169)
